lane122s000521_bin.1.s (franciscozorrilla/soil_auxo): Transport, Inner Membrane (part 1 of 2)
Organism: an organism or community that the file does not name
172 reactions and 85 genes.
The model file names no subsystems; reactions are grouped by the subsystem or pathway that their identifiers have in BiGG, VMH, KEGG or MetaCyc, so a group may be only a fragment of its pathway.

1. 1,2 diacylglycerol transport via flipping (periplasm to cytoplasm, n-C14:0)
   1,2-Diacyl-sn-glycerol (ditetradecanoyl, n-C14:0) [periplasm] -> 1,2-Diacyl-sn-glycerol (ditetradecanoyl, n-C14:0) [cytosol]

2. 1,2 diacylglycerol transport via flipping (periplasm to cytoplasm, n-C16:0)
   1,2-Diacyl-sn-glycerol (dihexadecanoyl, n-C16:0) [periplasm] -> 1,2-Diacyl-sn-glycerol (dihexadecanoyl, n-C16:0) [cytosol]

3. 1,2 diacylglycerol transport via flipping (periplasm to cytoplasm, n-C18:0)
   1,2-Diacyl-sn-glycerol (dioctadecanoyl, n-C18:0) [periplasm] -> 1,2-Diacyl-sn-glycerol (dioctadecanoyl, n-C18:0) [cytosol]

4. 1,2 diacylglycerol transport via flipping (periplasm to cytoplasm, n-C18:1)
   1,2-Diacyl-sn-glycerol (dioctadec-11-enoyl, n-C18:1) [periplasm] -> 1,2-Diacyl-sn-glycerol (dioctadec-11-enoyl, n-C18:1) [cytosol]

5. 1,4-alpha-D-glucan transport via ABC system (periplasm)
   1,4-alpha-D-glucan [periplasm] + ATP [cytosol] + H2O [cytosol] -> 1,4-alpha-D-glucan [cytosol] + ADP [cytosol] + H+ [cytosol] + Phosphate [cytosol]

6. 2 5 diketo D gluconate transport via proton symport  reversible  periplasm
   2,5-diketo-D-gluconate [periplasm] + H+ [periplasm] -> 2,5-diketo-D-gluconate [cytosol] + H+ [cytosol]

7. 2-Acyl-sn-glycero-3-phosphatidate (n-C12:0) transporter via facilitated diffusion (periplasm)
   2-dodecanoyl-sn-glycerol 3-phosphate [periplasm] -> 2-dodecanoyl-sn-glycerol 3-phosphate [cytosol]
   Genes: NODE_16_length_99005_cov_113_588681_35

8. 2-Acyl-sn-glycero-3-phosphatidate (n-C14:1) transporter via facilitated diffusion (periplasm)
   2-tetradec-7-enoyl-sn-glycerol 3-phosphate [periplasm] -> 2-tetradec-7-enoyl-sn-glycerol 3-phosphate [cytosol]
   Genes: NODE_16_length_99005_cov_113_588681_35

9. 2-Acyl-sn-glycero-3-phosphoethanolamine (n-C12:0) transporter via facilitated diffusion (periplasm)
   2-Acyl-sn-glycero-3-phosphoethanolamine (n-C12:0) [periplasm] -> 2-Acyl-sn-glycero-3-phosphoethanolamine (n-C12:0) [cytosol]
   Genes: NODE_16_length_99005_cov_113_588681_35

10. 2-Acyl-sn-glycero-3-phosphoethanolamine (n-C14:0) transporter via facilitated diffusion (periplasm)
   2-Acyl-sn-glycero-3-phosphoethanolamine (n-C14:0) [periplasm] -> 2-Acyl-sn-glycero-3-phosphoethanolamine (n-C14:0) [cytosol]
   Genes: NODE_16_length_99005_cov_113_588681_35

11. 2-Acyl-sn-glycero-3-phosphoethanolamine (n-C14:1) transporter via facilitated diffusion (periplasm)
   2-Acyl-sn-glycero-3-phosphoethanolamine (n-C14:1) [periplasm] -> 2-Acyl-sn-glycero-3-phosphoethanolamine (n-C14:1) [cytosol]
   Genes: NODE_16_length_99005_cov_113_588681_35

12. 2-Acyl-sn-glycero-3-phosphoethanolamine (n-C16:0) transporter via facilitated diffusion (periplasm)
   2-Acyl-sn-glycero-3-phosphoethanolamine (n-C16:0) [periplasm] -> 2-Acyl-sn-glycero-3-phosphoethanolamine (n-C16:0) [cytosol]
   Genes: NODE_16_length_99005_cov_113_588681_35

13. 2-Acyl-sn-glycero-3-phosphoethanolamine (n-C16:1) transporter via facilitated diffusion (periplasm)
   2-Acyl-sn-glycero-3-phosphoethanolamine (n-C16:1) [periplasm] -> 2-Acyl-sn-glycero-3-phosphoethanolamine (n-C16:1) [cytosol]
   Genes: NODE_16_length_99005_cov_113_588681_35

14. 2-Acyl-sn-glycero-3-phosphoethanolamine (n-C18:0) transporter via facilitated diffusion (periplasm)
   2-Acyl-sn-glycero-3-phosphoethanolamine (n-C18:0) [periplasm] -> 2-Acyl-sn-glycero-3-phosphoethanolamine (n-C18:0) [cytosol]
   Genes: NODE_16_length_99005_cov_113_588681_35

15. 2-Acyl-sn-glycero-3-phosphoethanolamine (n-C18:1) transporter via facilitated diffusion (periplasm)
   2-Acyl-sn-glycero-3-phosphoethanolamine (n-C18:1) [periplasm] -> 2-Acyl-sn-glycero-3-phosphoethanolamine (n-C18:1) [cytosol]
   Genes: NODE_16_length_99005_cov_113_588681_35

16. 2-Acyl-sn-glycero-3-phosphoglycerol (n-C12:0) transporter via facilitated diffusion (periplasm)
   2-Acyl-sn-glycero-3-phosphoglycerol (n-C12:0) [periplasm] -> 2-Acyl-sn-glycero-3-phosphoglycerol (n-C12:0) [cytosol]
   Genes: NODE_16_length_99005_cov_113_588681_35

17. 2-Acyl-sn-glycero-3-phosphoglycerol (n-C14:0) transporter via facilitated diffusion (periplasm)
   2-Acyl-sn-glycero-3-phosphoglycerol (n-C14:0) [periplasm] -> 2-Acyl-sn-glycero-3-phosphoglycerol (n-C14:0) [cytosol]
   Genes: NODE_16_length_99005_cov_113_588681_35

18. 2-Acyl-sn-glycero-3-phosphoglycerol (n-C14:1) transporter via facilitated diffusion (periplasm)
   2-Acyl-sn-glycero-3-phosphoglycerol (n-C14:1) [periplasm] -> 2-Acyl-sn-glycero-3-phosphoglycerol (n-C14:1) [cytosol]
   Genes: NODE_16_length_99005_cov_113_588681_35

19. 2-Acyl-sn-glycero-3-phosphoglycerol (n-C16:0) transporter via facilitated diffusion (periplasm)
   2-Acyl-sn-glycero-3-phosphoglycerol (n-C16:0) [periplasm] -> 2-Acyl-sn-glycero-3-phosphoglycerol (n-C16:0) [cytosol]
   Genes: NODE_16_length_99005_cov_113_588681_35

20. 2-Acyl-sn-glycero-3-phosphoglycerol (n-C16:1) transporter via facilitated diffusion (periplasm)
   2-Acyl-sn-glycero-3-phosphoglycerol (n-C16:1) [periplasm] -> 2-Acyl-sn-glycero-3-phosphoglycerol (n-C16:1) [cytosol]
   Genes: NODE_16_length_99005_cov_113_588681_35

21. 2-Acyl-sn-glycero-3-phosphoglycerol (n-C18:0) transporter via facilitated diffusion (periplasm)
   2-Acyl-sn-glycero-3-phosphoglycerol (n-C18:0) [periplasm] -> 2-Acyl-sn-glycero-3-phosphoglycerol (n-C18:0) [cytosol]
   Genes: NODE_16_length_99005_cov_113_588681_35

22. 2-Acyl-sn-glycero-3-phosphoglycerol (n-C18:1) transporter via facilitated diffusion (periplasm)
   2-Acyl-sn-glycero-3-phosphoglycerol (n-C18:1) [periplasm] -> 2-Acyl-sn-glycero-3-phosphoglycerol (n-C18:1) [cytosol]
   Genes: NODE_16_length_99005_cov_113_588681_35

23. 2 ketogluconate transporter
   2-Dehydro-D-gluconate [periplasm] + H+ [periplasm] -> 2-Dehydro-D-gluconate [cytosol] + H+ [cytosol]

24. Acetoacetate transport via proton symport  (periplasm)
   Acetoacetate [periplasm] + H+ [periplasm] -> Acetoacetate [cytosol] + H+ [cytosol]
   Genes: NODE_6_length_283927_cov_100_178531_148

25. N-Acetyl-D-glucosamine transport via PEP:Pyr PTS  (periplasm)
   N-Acetyl-D-glucosamine [periplasm] + Phosphoenolpyruvate [cytosol] -> N-Acetyl-D-glucosamine 6-phosphate [cytosol] + Pyruvate [cytosol]
   Genes: NODE_14_length_132407_cov_114_487969_96 or NODE_20_length_79955_cov_114_242107_38

26. Na+/Acetate symport (periplasm)
   Acetate [periplasm] + Sodium [periplasm] -> Acetate [cytosol] + Sodium [cytosol]

27. Adenosine transport in via proton symport (periplasm)
   Adenosine [periplasm] + H+ [periplasm] -> Adenosine [cytosol] + H+ [cytosol]
   Genes: NODE_11_length_181166_cov_115_831978_45

28. D-alanyl-D-alanine (DalaDala) transport via ABC system (periplasm)
   D-Alanyl-D-alanine [periplasm] + ATP [cytosol] + H2O [cytosol] -> ADP [cytosol] + D-Alanyl-D-alanine [cytosol] + H+ [cytosol] + Phosphate [cytosol]
   Genes: NODE_10_length_204915_cov_98_942559_199 or (NODE_23_length_67629_cov_117_802123_23 and NODE_28_length_43768_cov_148_166579_10) or (NODE_23_length_67629_cov_117_802123_23 and NODE_23_length_67629_cov_117_802123_63 and NODE_28_length_43768_cov_148_166579_10 and NODE_7_length_262051_cov_130_640243_164) or (NODE_23_length_67629_cov_117_802123_61 and NODE_23_length_67629_cov_117_802123_63 and NODE_28_length_43768_cov_148_166579_10 and NODE_7_length_262051_cov_130_640243_167) or (NODE_23_length_67629_cov_117_802123_63 and NODE_28_length_43768_cov_148_166579_10 and NODE_7_length_262051_cov_130_640243_164 and NODE_7_length_262051_cov_130_640243_167)

29. L-arginine transport via ABC system (periplasm), EC 3.6.3.21
   L-Arginine [periplasm] + ATP [cytosol] + H2O [cytosol] -> ADP [cytosol] + L-Arginine [cytosol] + H+ [cytosol] + Phosphate [cytosol]
   Genes: NODE_11_length_181166_cov_115_831978_126 or NODE_14_length_132407_cov_114_487969_49 or NODE_14_length_132407_cov_114_487969_91

30. Arsenite transporter via sodium antiport (periplasm)
   Arsenite [cytosol] + Sodium [periplasm] -> Arsenite [periplasm] + Sodium [cytosol]
   Genes: NODE_1_length_1184269_cov_106_342662_953

31. L-aspartate transport via ABC system (periplasm), EC 3.6.3.21
   L-Aspartate [periplasm] + ATP [cytosol] + H2O [cytosol] -> ADP [cytosol] + L-Aspartate [cytosol] + H+ [cytosol] + Phosphate [cytosol]
   Genes: NODE_15_length_122326_cov_110_194300_107

32. Succinate:aspartate antiporter (periplasm)
   L-Aspartate [periplasm] + Succinate [cytosol] <-> L-Aspartate [cytosol] + Succinate [periplasm]
   Genes: NODE_14_length_132407_cov_114_487969_102

33. Succintate transport via proton symport (3 H) (periplasm)
   3 H+ [periplasm] + Succinate [periplasm] -> 3 H+ [cytosol] + Succinate [cytosol]
   Genes: NODE_14_length_132407_cov_114_487969_102

34. Succinate:fumarate antiporter (periplasm)
   Fumarate [periplasm] + Succinate [cytosol] <-> Fumarate [cytosol] + Succinate [periplasm]
   Genes: NODE_14_length_132407_cov_114_487969_102

35. Succinate:malate antiporter (periplasm)
   L-Malate [periplasm] + Succinate [cytosol] <-> L-Malate [cytosol] + Succinate [periplasm]
   Genes: NODE_14_length_132407_cov_114_487969_102

36. Succinate:D-tartrate antiporter (periplasm)
   Succinate [cytosol] + D-tartrate [periplasm] <-> Succinate [periplasm] + D-tartrate [cytosol]
   Genes: NODE_14_length_132407_cov_114_487969_102

37. L-asparate transport via proton symport (3 H) (periplasm)
   L-Aspartate [periplasm] + 3 H+ [periplasm] -> L-Aspartate [cytosol] + 3 H+ [cytosol]
   Genes: NODE_14_length_132407_cov_114_487969_102

38. L-aspartate transport in via proton symport (periplasm)
   L-Aspartate [periplasm] + H+ [periplasm] -> L-Aspartate [cytosol] + H+ [cytosol]
   Genes: NODE_1_length_1184269_cov_106_342662_544

39. Beta-alanine transport in via proton symport (periplasm)
   Beta-Alanine [periplasm] + H+ [periplasm] -> Beta-Alanine [cytosol] + H+ [cytosol]
   Genes: NODE_6_length_283927_cov_100_178531_4

40. Butanesulfonate transport via ABC system (periplasm)
   ATP [cytosol] + Butanesulfonate [periplasm] + H2O [cytosol] -> ADP [cytosol] + Butanesulfonate [cytosol] + H+ [cytosol] + Phosphate [cytosol]
   Genes: NODE_15_length_122326_cov_110_194300_128 or NODE_3_length_441770_cov_111_483598_365 or (NODE_14_length_132407_cov_114_487969_105 and NODE_3_length_441770_cov_111_483598_365) or (NODE_15_length_122326_cov_110_194300_128 and NODE_3_length_441770_cov_111_483598_334)

41. Butyrate transport via proton symport, reversible (periplasm)
   Butyrate (n-C4:0) [periplasm] + H+ [periplasm] -> Butyrate (n-C4:0) [cytosol] + H+ [cytosol]
   Genes: NODE_6_length_283927_cov_100_178531_148

42. Benzoate transport in via proton symport  2H
   Benzoate [periplasm] + 2 H+ [periplasm] -> Benzoate [cytosol] + 2 H+ [cytosol]

43. Cadmium (Cd+2) transport out via proton antiport (periplasm)
   Cadmium [cytosol] + H+ [periplasm] + Potassium [periplasm] -> Cadmium [periplasm] + H+ [cytosol] + Potassium [cytosol]
   Genes: NODE_3_length_441770_cov_111_483598_144 or NODE_7_length_262051_cov_130_640243_226 or (NODE_3_length_441770_cov_111_483598_144 and NODE_4_length_366559_cov_109_456336_394) or (NODE_4_length_366559_cov_109_456336_394 and NODE_7_length_262051_cov_130_640243_226)

44. Cellobiose transport via PEPPyr PTS
   Cellobiose [extracellular space] + Phosphoenolpyruvate [cytosol] -> 6-Phospho-beta-D-glucosyl-(1,4)-D-glucose [cytosol] + Pyruvate [cytosol]
   Genes: (NODE_10_length_204915_cov_98_942559_18 and NODE_4_length_366559_cov_109_456336_36 and NODE_4_length_366559_cov_109_456336_37) or (NODE_11_length_181166_cov_115_831978_174 and NODE_4_length_366559_cov_109_456336_36 and NODE_4_length_366559_cov_109_456336_37) or (NODE_11_length_181166_cov_115_831978_173 and NODE_11_length_181166_cov_115_831978_174 and NODE_11_length_181166_cov_115_831978_175 and NODE_4_length_366559_cov_109_456336_36 and NODE_4_length_366559_cov_109_456336_37)

45. L-Cysteinylglycine (Cys-Gly) transport via ABC system (periplasm)
   ATP [cytosol] + Cys Gly [periplasm] + H2O [cytosol] -> ADP [cytosol] + Cys Gly [cytosol] + H+ [cytosol] + Phosphate [cytosol]
   Genes: (NODE_23_length_67629_cov_117_802123_23 and NODE_28_length_43768_cov_148_166579_10) or (NODE_23_length_67629_cov_117_802123_23 and NODE_23_length_67629_cov_117_802123_63 and NODE_28_length_43768_cov_148_166579_10 and NODE_7_length_262051_cov_130_640243_164) or (NODE_23_length_67629_cov_117_802123_61 and NODE_23_length_67629_cov_117_802123_63 and NODE_28_length_43768_cov_148_166579_10 and NODE_7_length_262051_cov_130_640243_167) or (NODE_23_length_67629_cov_117_802123_63 and NODE_28_length_43768_cov_148_166579_10 and NODE_7_length_262051_cov_130_640243_164 and NODE_7_length_262051_cov_130_640243_167)

46. CO2 transporter via diffusion (periplasm)
   CO2 [periplasm] <-> CO2 [cytosol]
   Genes: none (spontaneous)

47. Cobalt transport out via proton antiporter (periplasm)
   Co2+ [cytosol] + H+ [periplasm] + Potassium [periplasm] -> Co2+ [periplasm] + H+ [cytosol] + Potassium [cytosol]
   Genes: NODE_3_length_441770_cov_111_483598_144 or NODE_7_length_262051_cov_130_640243_226 or (NODE_3_length_441770_cov_111_483598_144 and NODE_4_length_366559_cov_109_456336_394) or (NODE_4_length_366559_cov_109_456336_394 and NODE_7_length_262051_cov_130_640243_226)

48. Copper transport via ABC system (periplasm), EC 3.6.3.4
   ATP [cytosol] + Copper [periplasm] + H2O [cytosol] -> ADP [cytosol] + Copper [cytosol] + H+ [cytosol] + Phosphate [cytosol]
   Genes: NODE_14_length_132407_cov_114_487969_109 and NODE_1_length_1184269_cov_106_342662_1071

49. Cyanate transport via proton symport  periplasm
   Hydrogen cyanide [periplasm] + H+ [periplasm] -> Hydrogen cyanide [cytosol] + H+ [cytosol]

50. L-cysteine export via ABC system (cytoplasm to periplasm), EC 3.6.3.21
   ATP [cytosol] + L-Cysteine [cytosol] + H2O [cytosol] -> ADP [cytosol] + L-Cysteine [periplasm] + H+ [cytosol] + Phosphate [cytosol]
   Genes: NODE_1_length_1184269_cov_106_342662_990 and NODE_1_length_1184269_cov_106_342662_991

51. L-cysteine export via facilitated transport
   L-Cysteine [cytosol] -> L-Cysteine [periplasm]
   Genes: NODE_10_length_204915_cov_98_942559_36 or NODE_2_length_626052_cov_98_809841_568

52. Cytidine transport in via proton symport (periplasm)
   Cytidine [periplasm] + H+ [periplasm] -> Cytidine [cytosol] + H+ [cytosol]
   Genes: NODE_11_length_181166_cov_115_831978_45

53. Co transport via diffusion (periplasm to cytosol)
   Carbon monoxide [periplasm] <-> Carbon monoxide [cytosol]
   Genes: none (spontaneous)

54. Deoxyadenosine transport in via proton symport (periplasm)
   Deoxyadenosine [periplasm] + H+ [periplasm] -> Deoxyadenosine [cytosol] + H+ [cytosol]
   Genes: NODE_11_length_181166_cov_115_831978_45

55. D-alanine transport in via proton symport (periplasm)
   D-Alanine [periplasm] + H+ [periplasm] -> D-Alanine [cytosol] + H+ [cytosol]
   Genes: NODE_6_length_283927_cov_100_178531_4

56. Deoxycytidine transport in via proton symport (periplasm)
   Deoxycytidine [periplasm] + H+ [periplasm] -> Deoxycytidine [cytosol] + H+ [cytosol]
   Genes: NODE_11_length_181166_cov_115_831978_45

57. D-serine transport in via proton symport (periplasm)
   H+ [periplasm] + D-Serine [periplasm] -> H+ [cytosol] + D-Serine [cytosol]
   Genes: NODE_6_length_283927_cov_100_178531_4

58. Deoxyuridine transport in via proton symport (periplasm)
   Deoxyuridine [periplasm] + H+ [periplasm] -> Deoxyuridine [cytosol] + H+ [cytosol]
   Genes: NODE_11_length_181166_cov_115_831978_45

59. 1-deoxy-d-xyluose transport
   1-deoxy-D-xylulose [periplasm] + H+ [periplasm] -> 1-deoxy-D-xylulose [cytosol] + H+ [cytosol]

60. D-lactate transport via proton symport (periplasm)
   H+ [periplasm] + D-Lactate [periplasm] -> H+ [cytosol] + D-Lactate [cytosol]
   Genes: NODE_12_length_155281_cov_115_950729_8

61. Ethanesulfonate transport via ABC system (periplasm)
   ATP [cytosol] + Ethanesulfonate [periplasm] + H2O [cytosol] -> ADP [cytosol] + Ethanesulfonate [cytosol] + H+ [cytosol] + Phosphate [cytosol]
   Genes: NODE_15_length_122326_cov_110_194300_128 or NODE_3_length_441770_cov_111_483598_365 or (NODE_15_length_122326_cov_110_194300_128 and NODE_3_length_441770_cov_111_483598_334)

62. Ethanol reversible transport via diffusion (periplasm)
   Ethanol [periplasm] <-> Ethanol [cytosol]
   Genes: none (spontaneous)

63. Fatty-acid--CoA ligase (isovalerate transport via vectoral Co-A coupling)
   3-Methylbutanoic acid [periplasm] + ATP [cytosol] + CoA [cytosol] + H+ [periplasm] -> AMP [cytosol] + H+ [cytosol] + Isovaleryl-CoA [cytosol] + Diphosphate [cytosol]

64. Fatty-acid--CoA ligase (pentanoate / valerate transport via vectoral Co-A coupling)
   ATP [cytosol] + CoA [cytosol] + H+ [periplasm] + Pentanoate [periplasm] -> AMP [cytosol] + H+ [cytosol] + Diphosphate [cytosol] + Pentanoyl-CoA [cytosol]

65. Iron (III) transport via ABC system (GTP) (periplasm)
   Iron (Fe3+) [periplasm] + GTP [cytosol] + H2O [cytosol] -> Iron (Fe3+) [cytosol] + GDP [cytosol] + H+ [cytosol] + Phosphate [cytosol]
   Genes: NODE_3_length_441770_cov_111_483598_14

66. Enterochelin transport2 via ABC system periplasm
   ATP [cytosol] + Enterochelin [cytosol] + H2O [cytosol] -> ADP [cytosol] + Enterochelin [periplasm] + H+ [cytosol] + Phosphate [cytosol]
   Genes: NODE_8_length_257757_cov_102_561208_61

67. Enterochelin transport (secretion)
   Enterochelin [cytosol] + H+ [periplasm] -> Enterochelin [periplasm] + H+ [cytosol]
   Genes: NODE_2_length_626052_cov_98_809841_86

68. D-fructose transport via PEP:Pyr PTS (periplasm)
   D-Fructose [periplasm] + Phosphoenolpyruvate [cytosol] -> D-Fructose 1-phosphate [cytosol] + Pyruvate [cytosol]
   Genes: NODE_15_length_122326_cov_110_194300_72

69. Fumarate transport via proton symport (3 H) (periplasm)
   Fumarate [periplasm] + 3 H+ [periplasm] -> Fumarate [cytosol] + 3 H+ [cytosol]
   Genes: NODE_14_length_132407_cov_114_487969_102

70. Sn-glycerol-3-phosphocholine transport via ABC system (periplasm)
   ATP [cytosol] + Sn-Glycero-3-phosphocholine [periplasm] + H2O [cytosol] -> ADP [cytosol] + Sn-Glycero-3-phosphocholine [cytosol] + H+ [cytosol] + Phosphate [cytosol]
   Genes: NODE_1_length_1184269_cov_106_342662_799 or (NODE_18_length_95702_cov_141_488826_76 and NODE_1_length_1184269_cov_106_342662_799)

71. Sn-glycerol-3-phosphoethanolamine transport via ABC system (periplasm)
   ATP [cytosol] + Sn-Glycero-3-phosphoethanolamine [periplasm] + H2O [cytosol] -> ADP [cytosol] + Sn-Glycero-3-phosphoethanolamine [cytosol] + H+ [cytosol] + Phosphate [cytosol]
   Genes: NODE_1_length_1184269_cov_106_342662_799 or (NODE_18_length_95702_cov_141_488826_76 and NODE_1_length_1184269_cov_106_342662_799)

72. Sn-glycerol-3-phosphoglycerol transport via ABC system (periplasm)
   ATP [cytosol] + Glycerophosphoglycerol [periplasm] + H2O [cytosol] -> ADP [cytosol] + Glycerophosphoglycerol [cytosol] + H+ [cytosol] + Phosphate [cytosol]
   Genes: NODE_1_length_1184269_cov_106_342662_799 or (NODE_18_length_95702_cov_141_488826_76 and NODE_1_length_1184269_cov_106_342662_799)

73. D-galactose transport via ABC system (periplasm), EC 3.6.3.17
   ATP [cytosol] + D-Galactose [periplasm] + H2O [cytosol] -> ADP [cytosol] + D-Galactose [cytosol] + H+ [cytosol] + Phosphate [cytosol]
   Genes: NODE_8_length_257757_cov_102_561208_238 or NODE_8_length_257757_cov_102_561208_239 or (NODE_2_length_626052_cov_98_809841_483 and NODE_8_length_257757_cov_102_561208_238)

74. D-glucose transport via ABC system (periplasm), EC 3.6.3.17
   ATP [cytosol] + D-Glucose [periplasm] + H2O [cytosol] -> ADP [cytosol] + D-Glucose [cytosol] + H+ [cytosol] + Phosphate [cytosol]
   Genes: NODE_8_length_257757_cov_102_561208_239

75. D-glucose transport via PEP:Pyr PTS (periplasm)
   D-Glucose [periplasm] + Phosphoenolpyruvate [cytosol] -> D-Glucose 6-phosphate [cytosol] + Pyruvate [cytosol]
   Genes: NODE_14_length_132407_cov_114_487969_96

76. L-glutamine transport via ABC system (periplasm), EC 3.6.3.21
   ATP [cytosol] + L-Glutamine [periplasm] + H2O [cytosol] -> ADP [cytosol] + L-Glutamine [cytosol] + H+ [cytosol] + Phosphate [cytosol]
   Genes: NODE_15_length_122326_cov_110_194300_64 or (NODE_14_length_132407_cov_114_487969_90 and NODE_15_length_122326_cov_110_194300_64)

77. L-glutamate transport via ABC system (periplasm), EC 3.6.3.21
   ATP [cytosol] + L-Glutamate [periplasm] + H2O [cytosol] -> ADP [cytosol] + L-Glutamate [cytosol] + H+ [cytosol] + Phosphate [cytosol]
   Genes: NODE_15_length_122326_cov_110_194300_107

78. L-glutamate transport via proton symport, reversible (periplasm)
   L-Glutamate [periplasm] + H+ [periplasm] -> L-Glutamate [cytosol] + H+ [cytosol]
   Genes: NODE_1_length_1184269_cov_106_342662_544

79. Sn-Glycerol 3-phosphate transport via ABC system (periplasm), EC 3.6.3.20
   ATP [cytosol] + Glycerol 3-phosphate [periplasm] + H2O [cytosol] -> ADP [cytosol] + Glycerol 3-phosphate [cytosol] + H+ [cytosol] + Phosphate [cytosol]
   Genes: NODE_1_length_1184269_cov_106_342662_799 or (NODE_18_length_95702_cov_141_488826_76 and NODE_1_length_1184269_cov_106_342662_799)

80. Glycolate transport via proton symport, reversible (periplasm)
   Glycolate [periplasm] + H+ [periplasm] -> Glycolate [cytosol] + H+ [cytosol]
   Genes: NODE_12_length_155281_cov_115_950729_8

81. Glycerol transport via channel (periplasm)
   Glycerol [cytosol] <-> Glycerol [periplasm]
   Genes: none (spontaneous)

82. Glycine transport in via proton symport (periplasm)
   Glycine [periplasm] + H+ [periplasm] -> Glycine [cytosol] + H+ [cytosol]
   Genes: NODE_6_length_283927_cov_100_178531_4

83. Guanosine transport in via proton symport (periplasm)
   Guanosine [periplasm] + H+ [periplasm] -> Guanosine [cytosol] + H+ [cytosol]

84. H2O transport via diffusion (periplasm)
   H2O [periplasm] <-> H2O [cytosol]
   Genes: NODE_3_length_441770_cov_111_483598_79 (can also be spontaneous)

85. Hydrogen transport diffusion (periplasm)
   Hydrogen [periplasm] <-> Hydrogen [cytosol]
   Genes: none (spontaneous)

86. Hexanoate transport via proton symport, reversible (periplasm)
   H+ [periplasm] + Hexanoate (n-C6:0) [periplasm] -> H+ [cytosol] + Hexanoate (n-C6:0) [cytosol]
   Genes: NODE_6_length_283927_cov_100_178531_148

87. L-histidine transport via ABC system (periplasm), EC 3.6.3.21
   ATP [cytosol] + H2O [cytosol] + L-Histidine [periplasm] -> ADP [cytosol] + H+ [cytosol] + L-Histidine [cytosol] + Phosphate [cytosol]
   Genes: NODE_11_length_181166_cov_115_831978_126 or NODE_14_length_132407_cov_114_487969_49

88. L-isoleucine transport via ABC system (periplasm)
   ATP [cytosol] + H2O [cytosol] + L-Isoleucine [periplasm] -> ADP [cytosol] + H+ [cytosol] + L-Isoleucine [cytosol] + Phosphate [cytosol]
   Genes: NODE_1_length_1184269_cov_106_342662_978 or (NODE_1_length_1184269_cov_106_342662_978 and NODE_1_length_1184269_cov_106_342662_980) or (NODE_1_length_1184269_cov_106_342662_977 and NODE_1_length_1184269_cov_106_342662_978 and NODE_1_length_1184269_cov_106_342662_979)

89. Isethionate transport via ABC system (periplasm)
   ATP [cytosol] + H2O [cytosol] + Isethionic acid [periplasm] -> ADP [cytosol] + H+ [cytosol] + Isethionic acid [cytosol] + Phosphate [cytosol]
   Genes: NODE_15_length_122326_cov_110_194300_128 or NODE_3_length_441770_cov_111_483598_365 or (NODE_14_length_132407_cov_114_487969_105 and NODE_3_length_441770_cov_111_483598_365) or (NODE_15_length_122326_cov_110_194300_128 and NODE_3_length_441770_cov_111_483598_334)

90. L-alanyl-L-glutamate transport in via proton symport (periplasm)
   L-alanine-L-glutamate [periplasm] + H+ [periplasm] -> L-alanine-L-glutamate [cytosol] + H+ [cytosol]
   Genes: NODE_7_length_262051_cov_130_640243_120 or NODE_7_length_262051_cov_130_640243_196

91. Lactose transport via proton aniport (periplasm)
   H+ [periplasm] + Lactose [cytosol] -> H+ [cytosol] + Lactose [periplasm]
   Genes: NODE_11_length_181166_cov_115_831978_53

92. L-cysteate transport via ABC system (periplasm)
   L-Cysteate [periplasm] + ATP [cytosol] + H2O [cytosol] -> L-Cysteate [cytosol] + ADP [cytosol] + H+ [cytosol] + Phosphate [cytosol]
   Genes: NODE_3_length_441770_cov_111_483598_365

93. L-leucine transport via ABC system (periplasm)
   ATP [cytosol] + H2O [cytosol] + L-Leucine [periplasm] -> ADP [cytosol] + H+ [cytosol] + L-Leucine [cytosol] + Phosphate [cytosol]
   Genes: NODE_1_length_1184269_cov_106_342662_978 or (NODE_1_length_1184269_cov_106_342662_978 and NODE_1_length_1184269_cov_106_342662_980) or (NODE_1_length_1184269_cov_106_342662_977 and NODE_1_length_1184269_cov_106_342662_978 and NODE_1_length_1184269_cov_106_342662_979)

94. L-lactate reversible transport via proton symport (periplasm)
   H+ [periplasm] + L-Lactate [periplasm] -> H+ [cytosol] + L-Lactate [cytosol]
   Genes: NODE_12_length_155281_cov_115_950729_8

95. Malate transport via proton symport (3 H) (periplasm)
   3 H+ [periplasm] + L-Malate [periplasm] -> 3 H+ [cytosol] + L-Malate [cytosol]
   Genes: NODE_14_length_132407_cov_114_487969_102

96. Melibiose transport in via antiport (periplasm)
   H+ [periplasm] + Melibiose [cytosol] -> H+ [cytosol] + Melibiose [periplasm]
   Genes: NODE_11_length_181166_cov_115_831978_53

97. L-methionine transport via ABC system (periplasm)
   ATP [cytosol] + H2O [cytosol] + L-Methionine [periplasm] -> ADP [cytosol] + H+ [cytosol] + L-Methionine [cytosol] + Phosphate [cytosol]
   Genes: (NODE_14_length_132407_cov_114_487969_25 and NODE_23_length_67629_cov_117_802123_10) or (NODE_14_length_132407_cov_114_487969_25 and NODE_23_length_67629_cov_117_802123_12) or (NODE_14_length_132407_cov_114_487969_25 and NODE_14_length_132407_cov_114_487969_26 and NODE_23_length_67629_cov_117_802123_12)